One subsystem of Acinetobacter baumannii AYE_GCF_000069245.1.seed (wupeng1998/PEAR), a genome-scale metabolic model of Acinetobacter baumannii AYE: 18 reactions and 29 genes.
The model file names no subsystems; reactions are grouped by the subsystem or pathway that their identifiers have in BiGG, VMH, KEGG or MetaCyc, so a group may be only a fragment of its pathway.

reaction | equation | compartment | EC | gene rule | PMID
GTP:oxaloacetate carboxy-lyase (adding GTP;phosphoenolpyruvate-forming) | Oxaloacetate + GTP => CO2 + GDP + Phosphoenolpyruvate | cytosol | 4.1.1.32 | WP_000214356.1 | -
2-phospho-D-glycerate hydro-lyase (phosphoenolpyruvate-forming) | 2-Phospho-D-glycerate <=> H2O + Phosphoenolpyruvate | cytosol | 4.2.1.11 | eno [WP_000078452.1] | -
beta-D-Glucose 6-phosphate ketol-isomerase | beta-D-Glucose 6-phosphate <=> D-fructose-6-phosphate | cytosol | 5.3.1.9 | WP_000045515.1 | -
(S)-Lactate:NAD+ oxidoreductase | NAD + L-Lactate <=> NADH + Pyruvate + H+ | cytosol | 1.1.1.27 | lldD [WP_000587282.1] | -
pyruvate:thiamin diphosphate acetaldehydetransferase (decarboxylating) | Pyruvate + TPP + H+ => CO2 + 2-Hydroxyethyl-ThPP | cytosol | 1.2.4.1, 2.2.1.6, 4.1.1.1 | WP_000469453.1 or (ilvN [WP_001215920.1] and FQU82_RS03135 [WP_000422094.1]) or aceE [WP_000896433.1] | -
2-(alpha-Hydroxyethyl)thiamine diphosphate:lipoamide | Lipoamide + 2-Hydroxyethyl-ThPP <=> TPP + S-Acetyldihydrolipoamide | cytosol | 1.2.4.1 | aceE [WP_000896433.1] | -
rxn00544 | TPP + Acetaldehyde <=> 2-Hydroxyethyl-ThPP | cytosol | 4.1.1.1 | WP_000469453.1 | -
acetyl-CoA:enzyme N6-(dihydrolipoyl)lysine S-acetyltransferase | Acetyl-CoA + Dihydrolipoamide <=> CoA + S-Acetyldihydrolipoamide | cytosol | 2.3.1.12 | WP_001166117.1 | -
2-Phospho-D-glycerate 2,3-phosphomutase | 2-Phospho-D-glycerate <=> 3-Phosphoglycerate | cytosol | 5.4.2.1, 5.4.2.11, 5.4.2.12 | gpmI [WP_000128749.1] | -
ATP:3-phospho-D-glycerate 1-phosphotransferase | ATP + 3-Phosphoglycerate <=> ADP + 1,3-Bisphospho-D-glycerate | cytosol | 2.7.2.3 | FQU82_RS09405 [WP_001011093.1] | -
D-Glyceraldehyde-3-phosphate:NAD+ oxidoreductase(phosphorylating) | NAD + Phosphate + Glyceraldehyde3-phosphate <=> NADH + H+ + 1,3-Bisphospho-D-glycerate | cytosol | 1.2.1.12, 1.2.1.59 | WP_001188820.1 | -
D-Glyceraldehyde-3-phosphate:NADP+ oxidoreductase(phosphorylating) | NADPH + H+ + 1,3-Bisphospho-D-glycerate => NADP + Phosphate + Glyceraldehyde3-phosphate | cytosol | 1.2.1.13, 1.2.1.59 | FQU82_RS14620 [WP_000031228.1] | -
D-glyceraldehyde-3-phosphate aldose-ketose-isomerase | Glyceraldehyde3-phosphate <=> Glycerone-phosphate | cytosol | 5.3.1.1 | WP_000016931.1 | -
Ethanol:NAD+ oxidoreductase | NAD + Ethanol <=> NADH + H+ + Acetaldehyde | cytosol | 1.1.1.1, 1.1.1.71 | WP_001118404.1 or WP_000017859.1 or WP_000069845.1 or mdh [WP_000874704.1] | -
Acetaldehyde:NAD+ oxidoreductase | H2O + NAD + Acetaldehyde => NADH + Acetate + 2 H+ | cytosol | 1.2.1.3, 1.2.1.5 | WP_001269058.1 or WP_001183470.1 or WP_000123063.1 or WP_001040557.1 or WP_001088252.1 or WP_001165065.1 | -
Acetate:CoA ligase (AMP-forming) | ATP + CoA + Acetate => PPi + AMP + Acetyl-CoA + H+ | cytosol | 6.2.1.1 | WP_001002965.1 or WP_000969576.1 or WP_000853306.1 | -
Acetaldehyde:NADP+ oxidoreductase | H2O + NADP + Acetaldehyde <=> NADPH + Acetate + 2 H+ | cytosol | 1.2.1.3, 1.2.1.4, 1.2.1.5 | WP_000931663.1 | -
alpha-D-Glucose 1-phosphate 1,6-phosphomutase | Glucose-1-phosphate <=> D-glucose-6-phosphate | cytosol | 5.4.2.2, 5.4.2.5 | WP_001102848.1 | -

Subsystem: Glycolysis / Gluconeogenesis